A KEGG organism pathway
Organism: Clostridium pasteurianum DSM 525 = ATCC 6013 (Prokaryotes > Bacteria > Clostridia > Clostridium) (part 6 of 6)
Projected from a reference pathway through KEGG orthologs, so not all of it need apply to this organism.

[Further reactions]
  4-Aminobutyraldehyde <=> 4-Aminobutanoate. 4-Aminobutyraldehyde + NAD+ + H2O <=> 4-Aminobutanoate + NADH + H+ (R02549, EC 1.2.1.3). Catalysed by aldehyde dehydrogenase (NAD+): aldA.
  3,4-Dihydroxymandelaldehyde <=> 3,4-Dihydroxyphenylethyleneglycol. 3,4-Dihydroxyphenylethyleneglycol + NAD+ <=> 3,4-Dihydroxymandelaldehyde + NADH + H+ (R04880, EC 1.1.1.1). Catalysed by acetaldehyde dehydrogenase / alcohol dehydrogenase: adhE1, adhE2, adhE3, adhE4.
  3'-Phosphoadenylyl sulfate <=> Adenylyl sulfate. 3'-Phosphoadenylyl sulfate + H2O <=> Adenylyl sulfate + Orthophosphate (R00508, EC 3.1.3.7). Catalysed by bifunctional oligoribonuclease and PAP phosphatase NrnA: nrnA (CLPA_c20350).
  Galactitol <=> Galactitol 1-phosphate. Galactitol + Protein N(pi)-phospho-L-histidine <=> Galactitol 1-phosphate + Protein histidine (R05570, EC 2.7.1.200). Catalysed by galactitol PTS system EIIA component: CLPA_c05960; galactitol PTS system EIIB component: CLPA_c05970; galactitol PTS system EIIC component: CLPA_c05980.
  UDP-L-arabinose <=> UDP-L-arabinofuranose (R09009, EC 5.4.99.9). Catalysed by UDP-galactopyranose mutase: glf.
  Raffinose <=> Sucrose. Raffinose + H2O <=> D-Galactose + Sucrose (R01103, EC 3.2.1.22). Catalysed by alpha-galactosidase: agaR (CLPA_c05510).
  Raffinose <=> Melibiose. Raffinose + H2O <=> Melibiose + D-Fructose (R02410, EC 3.2.1.26). Catalysed by beta-fructofuranosidase: sacA1, sacA2.
  Melibiose <=> D-Glucose. Melibiose + H2O <=> D-Galactose + D-Glucose (R01101, EC 3.2.1.22). Catalysed by alpha-galactosidase: agaR.
  Stachyose <=> D-Gal alpha 1->6D-Gal alpha 1->6D-Glucose. Stachyose + H2O <=> D-Gal alpha 1->6D-Gal alpha 1->6D-Glucose + D-Fructose (R03635, EC 3.2.1.26). Catalysed by beta-fructofuranosidase: sacA1, sacA2.
  D-Gal alpha 1->6D-Gal alpha 1->6D-Glucose <=> D-Galactose. D-Gal alpha 1->6D-Gal alpha 1->6D-Glucose + H2O <=> D-Galactose + Melibiose (R05549, EC 3.2.1.22). Catalysed by alpha-galactosidase: agaR.
  Raffinose <=> Stachyose. Stachyose + H2O <=> Raffinose + D-Galactose (R03634, EC 3.2.1.22). Catalysed by alpha-galactosidase: agaR.
  sn-Glycerol 3-phosphate <=> Glycerone phosphate. sn-Glycerol 3-phosphate + NAD+ <=> Glycerone phosphate + NADH + H+ (R00842, EC 1.1.1.94). Catalysed by glycerol-3-phosphate dehydrogenase (NAD(P)+): gpsA (CLPA_c21140).
  sn-Glycerol 3-phosphate <=> Glycerone phosphate. sn-Glycerol 3-phosphate + NADP+ <=> Glycerone phosphate + NADPH + H+ (R00844, EC 1.1.1.94). Catalysed by glycerol-3-phosphate dehydrogenase (NAD(P)+): gpsA.
  sn-Glycerol 3-phosphate <=> Glycerone phosphate. sn-Glycerol 3-phosphate + FAD <=> Glycerone phosphate + FADH2 (R00848, EC 1.1.5.3). Catalysed by glycerol-3-phosphate dehydrogenase: CLPA_c23700.
  1,2-Diacyl-sn-glycerol <=> Phosphatidate. ATP + 1,2-Diacyl-sn-glycerol <=> ADP + Phosphatidate (R02240, EC 2.7.1.107). Catalysed by diacylglycerol kinase (ATP): CLPA_c22990.
  1,2-Diacyl-sn-glycerol <=> 3-D-Glucosyl-1,2-diacylglycerol. UDP-glucose + 1,2-Diacyl-sn-glycerol <=> UDP + 3-D-Glucosyl-1,2-diacylglycerol (R02689, EC 2.4.1.315). Catalysed by processive 1,2-diacylglycerol beta-glucosyltransferase: ugtP1 (CLPA_c02520), ugtP2 (CLPA_c32970).
  3-D-Glucosyl-1,2-diacylglycerol <=> Diglucosyldiacylglycerol. 3-D-Glucosyl-1,2-diacylglycerol + UDP-glucose <=> Diglucosyldiacylglycerol + UDP (R04377, EC 2.4.1.315). Catalysed by processive 1,2-diacylglycerol beta-glucosyltransferase: ugtP1, ugtP2.
  Diglucosyldiacylglycerol <=> Glycerophosphoglycoglycerolipid. Phosphatidylglycerol + Diglucosyldiacylglycerol <=> 1,2-Diacyl-sn-glycerol + Glycerophosphoglycoglycerolipid (R05081, EC 2.7.8.20). Catalysed by lipoteichoic acid synthase: ltaS2 (CLPA_c22640).
  alpha-Kojibiosyldiacylglycerol <=> Glycerophosphoglycoglycerolipid. Phosphatidylglycerol + alpha-Kojibiosyldiacylglycerol <=> 1,2-Diacyl-sn-glycerol + Glycerophosphoglycoglycerolipid (R10849, EC 2.7.8.20). Catalysed by lipoteichoic acid synthase: ltaS2.
  Lactosylceramide <=> Globotriaosylceramide. H2O + Globotriaosylceramide <=> D-Galactose + Lactosylceramide (R05961, EC 3.2.1.22). Catalysed by alpha-galactosidase: agaR.
  Ethanolamine <=> Acetaldehyde. Ethanolamine <=> Acetaldehyde + Ammonia (R00749, EC 4.3.1.7). Catalysed by ethanolamine ammonia-lyase large subunit: eutB (CLPA_c29920); ethanolamine ammonia-lyase small subunit: eutC (CLPA_c29910); ethanolamine utilization protein EutA: eutA (CLPA_c29940).
  CDP-diacylglycerol <=> Phosphatidylglycerophosphate. CDP-diacylglycerol + sn-Glycerol 3-phosphate <=> CMP + Phosphatidylglycerophosphate (R01801, EC 2.7.8.5). Catalysed by CDP-diacylglycerol---glycerol-3-phosphate 3-phosphatidyltransferase: CLPA_c08470, pgsA (CLPA_c20260).
  CDP-diacylglycerol + Phosphatidylglycerol <=> Cardiolipin. Phosphatidylglycerol + CDP-diacylglycerol <=> Cardiolipin + CMP (R02030, EC 2.7.8.41). Catalysed by cardiolipin synthase (CMP-forming): CLPA_c13730.
  Cardiolipin <=> Phosphatidylglycerol. 2 Phosphatidylglycerol <=> Cardiolipin + Glycerol (R07390, EC 2.7.8.-). Catalysed by cardiolipin synthase A/B: CLPA_c22420, clsA (CLPA_c29160).
  D-Glucose 6-phosphate <=> D-Glucose. ATP + D-Glucose <=> ADP + D-Glucose 6-phosphate (R00299, EC 2.7.1.2). Catalysed by glucokinase: glcK.
  D-Glucose 6-phosphate <=> D-Fructose 6-phosphate (R00771, EC 5.3.1.9). Catalysed by glucose-6-phosphate isomerase: pgi1, pgi2.
  Nitroalkane <=> Nitrite. Ethylnitronate + Oxygen + Reduced FMN <=> Acetaldehyde + Nitrite + FMN + H2O (R00025, EC 1.13.12.16). Catalysed by nitronate monooxygenase: CLPA_c39640.
  4-Hydroxy-2-oxoglutarate <=> Glyoxylate. 4-Hydroxy-2-oxoglutarate <=> Pyruvate + Glyoxylate (R00470, EC 4.1.3.42). Catalysed by 2-dehydro-3-deoxyphosphogluconate aldolase / (4S)-4-hydroxy-2-oxoglutarate aldolase: CLPA_c05950, kdgA.
  L-Asparagine <=> L-Aspartate. L-Asparagine + H2O <=> L-Aspartate + Ammonia (R00485, EC 3.5.1.1). Catalysed by L-asparaginase: ansA (CLPA_c25220).
  L-Asparagine <=> L-Aspartate. ATP + L-Aspartate + L-Glutamine + H2O <=> AMP + Diphosphate + L-Asparagine + L-Glutamate (R00578, EC 6.3.5.4). Catalysed by asparagine synthase (glutamine-hydrolysing): asnO (CLPA_c38060).
  ITP <=> IMP. ITP + H2O <=> IMP + Diphosphate (R00720, EC 3.6.1.66). Catalysed by XTP/dITP diphosphohydrolase: CLPA_c13460.
  ITP <=> IDP. ATP + IDP <=> ADP + ITP (R00722, EC 2.7.4.6). Catalysed by nucleoside-diphosphate kinase: ndkA1.
  Ethanol <=> Acetaldehyde. Ethanol + NAD+ <=> Acetaldehyde + NADH + H+ (R00754, EC 1.1.1.1). Catalysed by acetaldehyde dehydrogenase / alcohol dehydrogenase: adhE1, adhE2, adhE3, adhE4.
  Maltose 6'-phosphate <=> D-Glucose 6-phosphate. H2O + Maltose 6'-phosphate <=> D-Glucose + D-Glucose 6-phosphate (R00838, EC 3.2.1.122). Catalysed by maltose-6'-phosphate glucosidase: malH, pagL2.
  ADP-ribose <=> D-Ribose 5-phosphate. ADP-ribose + H2O <=> AMP + D-Ribose 5-phosphate (R01054, EC 3.6.1.13, 3.6.1.-). Catalysed by ADP-ribose diphosphatase: CLPA_c10130, nudF (CLPA_c19230).
  Butanal <=> Butanoyl-CoA. Butanal + CoA + NAD+ <=> Butanoyl-CoA + NADH + H+ (R01172, EC 1.2.1.10). Catalysed by acetaldehyde dehydrogenase / alcohol dehydrogenase: adhE1, adhE2, adhE3, adhE4.
  Butanoylphosphate <=> Butanoyl-CoA. Butanoyl-CoA + Orthophosphate <=> CoA + Butanoylphosphate (R01174, EC 2.3.1.19). Catalysed by phosphate butyryltransferase: ptb (CLPA_c36090).
  O-Acetyl-L-homoserine <=> L-Homocysteine. O-Acetyl-L-homoserine + Hydrogen sulfide <=> L-Homocysteine + Acetate (R01287, EC 2.5.1.49). Catalysed by O-acetylhomoserine (thiol)-lyase: mdeA1, mdeA2, mdeA3, mdeA4.
  Cob(I)alamin <=> Cobamide coenzyme. ATP + Cob(I)alamin <=> Triphosphate + Cobamide coenzyme (R01492, EC 2.5.1.17). Catalysed by cob(I)alamin adenosyltransferase: btuR.
  Deoxycytidine <=> dCMP. dCMP + H2O <=> Deoxycytidine + Orthophosphate (R01664, EC 3.1.3.5). Catalysed by 5'/3'-nucleotidase: surE.
  Butanoylphosphate <=> Butanoic acid. ATP + Butanoic acid <=> ADP + Butanoylphosphate (R01688, EC 2.7.2.7). Catalysed by butyrate kinase: buk (CLPA_c36080).
  Butanoic acid <=> Butanoyl-CoA. Butanoyl-CoA + Acetate <=> Butanoic acid + Acetyl-CoA (R01179, EC 2.8.3.8). Catalysed by acetate CoA/acetoacetate CoA-transferase alpha subunit: atoD, ctfA; acetate CoA/acetoacetate CoA-transferase beta subunit: ctfB1, ctfB2.
  (R)-S-Lactoylglutathione <=> (R)-Lactate. (R)-S-Lactoylglutathione + H2O <=> Glutathione + (R)-Lactate (R01736, EC 3.1.2.6). Catalysed by hydroxyacylglutathione hydrolase: CLPA_c22190.
  2-Keto-D-gluconic acid <=> D-Gluconic acid. D-Gluconic acid + NADP+ <=> 2-Keto-D-gluconic acid + NADPH + H+ (R01739, EC 1.1.1.215). Catalysed by glyoxylate/hydroxypyruvate/2-ketogluconate reductase: CLPA_c38400.
  O-Acetyl-L-homoserine <=> L-Homoserine. Acetyl-CoA + L-Homoserine <=> CoA + O-Acetyl-L-homoserine (R01776, EC 2.3.1.31). Catalysed by homoserine O-succinyltransferase/O-acetyltransferase: metA1, metA2.
  O-Acetyl-L-homoserine <=> L-Homocysteine. O-Acetyl-L-homoserine + Thiosulfate + Thioredoxin + H+ <=> L-Homocysteine + Sulfite + Thioredoxin disulfide + Acetate (R02026). Catalysed by cystathionine gamma-synthase: metC4; O-acetylhomoserine (thiol)-lyase: mdeA1, mdeA2, mdeA3, mdeA4.
  Imidazole-4-acetaldehyde <=> Imidazole-4-acetate. Imidazole-4-acetaldehyde + NAD+ + H2O <=> Imidazole-4-acetate + NADH + H+ (R04065, EC 1.2.1.3). Catalysed by aldehyde dehydrogenase (NAD+): aldA.
  D-Mannitol 1-phosphate <=> D-Fructose 6-phosphate. D-Mannitol 1-phosphate + NAD+ <=> D-Fructose 6-phosphate + NADH + H+ (R00758, EC 1.1.1.17). Catalysed by mannitol-1-phosphate 5-dehydrogenase: mtlD (CLPA_c28810).
  (S)-Lactaldehyde <=> Methylglyoxal. (S)-Lactaldehyde + NADP+ <=> Methylglyoxal + NADPH + H+ (R02260, EC 1.1.1.283). Catalysed by methylglyoxal/glyoxal reductase: CLPA_c10210.
  (S)-Lactaldehyde <=> Methylglyoxal. (S)-Lactaldehyde + NAD+ <=> Methylglyoxal + NADH + H+ (R10715, EC 1.1.1.6). Catalysed by glycerol dehydrogenase: dhaD1, dhaD2.
  Nicotinamide-beta-riboside <=> Nicotinamide. Nicotinamide-beta-riboside + Orthophosphate <=> Nicotinamide + alpha-D-Ribose 1-phosphate (R02294, EC 2.4.2.1). Catalysed by purine-nucleoside phosphorylase: punA1, punA2.
  Nicotinamide-beta-riboside <=> Nicotinamide D-ribonucleotide. Nicotinamide D-ribonucleotide + H2O <=> Nicotinamide-beta-riboside + Orthophosphate (R02323, EC 3.1.3.5). Catalysed by 5'/3'-nucleotidase: surE.
  Nicotinamide D-ribonucleotide <=> NAD+. NAD+ + H2O <=> AMP + Nicotinamide D-ribonucleotide (R00103, EC 3.6.1.22). Catalysed by NAD+ diphosphatase: CLPA_c00760.
  Nicotinamide D-ribonucleotide <=> NAD+. ATP + Nicotinamide D-ribonucleotide <=> Diphosphate + NAD+ (R00137, EC 2.7.7.18). Catalysed by nicotinate-nucleotide adenylyltransferase: nadD.
  Propane-1-ol <=> Propanal. Propane-1-ol + NAD+ <=> Propanal + NADH + H+ (R02377, EC 1.1.1.202). Catalysed by 1,3-propanediol dehydrogenase: dhaT2 (CLPA_c22740).
  Deoxycytidine <=> Deoxyuridine. Deoxycytidine + H2O <=> Deoxyuridine + Ammonia (R02485, EC 3.5.4.5). Catalysed by cytidine deaminase: CLPA_c09310, cdd.
  Deoxyuridine <=> dUMP. ATP + Deoxyuridine <=> ADP + dUMP (R02099, EC 2.7.1.21). Catalysed by thymidine kinase: tdk.
  Deoxyuridine <=> dUMP. dUMP + H2O <=> Deoxyuridine + Orthophosphate (R02102, EC 3.1.3.5). Catalysed by 5'/3'-nucleotidase: surE.
  Deoxyuridine <=> Uracil. Deoxyuridine + Orthophosphate <=> Uracil + 2-Deoxy-D-ribose 1-phosphate (R02484, EC 2.4.2.2, 2.4.2.1). Catalysed by pyrimidine-nucleoside phosphorylase: pdp; purine-nucleoside phosphorylase: punA1, punA2.
  (R)-S-Lactoylglutathione <=> Methylglyoxal. (R)-S-Lactoylglutathione <=> Glutathione + Methylglyoxal (R02530, EC 4.4.1.5). Catalysed by lactoylglutathione lyase: CLPA_c26540.
  Mannitol <=> D-Mannitol 1-phosphate. Protein N(pi)-phospho-L-histidine + Mannitol <=> Protein histidine + D-Mannitol 1-phosphate (R02704, EC 2.7.1.197). Catalysed by mannitol PTS system EIIA component: mtlF (CLPA_c28820); mannitol PTS system EIICBA or EIICB component: mtlA (CLPA_c28840).
  beta-D-Fructose 6-phosphate <=> alpha-D-Glucose 6-phosphate. alpha-D-Glucose 6-phosphate <=> beta-D-Fructose 6-phosphate (R02740, EC 5.3.1.9). Catalysed by glucose-6-phosphate isomerase: pgi1, pgi2.
  2-Deoxy-D-ribose 1-phosphate <=> 2-Deoxy-D-ribose 5-phosphate (R02749, EC 5.4.2.7). Catalysed by phosphopentomutase: deoB.
  3-Oxoacyl-[acyl-carrier protein] <=> (3R)-3-Hydroxyacyl-[acyl-carrier protein]. (3R)-3-Hydroxyacyl-[acyl-carrier protein] + NADP+ <=> 3-Oxoacyl-[acyl-carrier protein] + NADPH + H+ (R02767, EC 1.1.1.100). Catalysed by 3-oxoacyl-[acyl-carrier protein] reductase: fabG1, fabG3, fabG4.
  (3R)-3-Hydroxyacyl-[acyl-carrier protein] <=> trans-2,3-Dehydroacyl-[acyl-carrier protein]. (3R)-3-Hydroxyacyl-[acyl-carrier protein] <=> trans-2,3-Dehydroacyl-[acyl-carrier protein] + H2O (R10208, EC 4.2.1.59). Catalysed by 3-hydroxyacyl-[acyl-carrier-protein] dehydratase: fabZ.
  UDP-N-acetylmuramoyl-L-alanine <=> UDP-N-acetylmuramoyl-L-alanyl-D-glutamate. ATP + UDP-N-acetylmuramoyl-L-alanine + D-Glutamate <=> ADP + Orthophosphate + UDP-N-acetylmuramoyl-L-alanyl-D-glutamate (R02783, EC 6.3.2.9). Catalysed by UDP-N-acetylmuramoylalanine--D-glutamate ligase: murD (CLPA_c37180).
  UDP-N-acetylmuramoyl-L-alanyl-gamma-D-glutamyl-L-lysine <=> UDPMurNAc(oyl-L-Ala-D-gamma-Glu-L-Lys-D-Ala-D-Ala). ATP + UDP-N-acetylmuramoyl-L-alanyl-gamma-D-glutamyl-L-lysine + D-Alanyl-D-alanine <=> ADP + Orthophosphate + UDPMurNAc(oyl-L-Ala-D-gamma-Glu-L-Lys-D-Ala-D-Ala) (R04573, EC 6.3.2.10). Catalysed by UDP-N-acetylmuramoyl-tripeptide--D-alanyl-D-alanine ligase: murF.
  UDPMurNAc(oyl-L-Ala-D-gamma-Glu-L-Lys-D-Ala-D-Ala) <=> MurAc(oyl-L-Ala-D-gamma-Glu-L-Lys-D-Ala-D-Ala)-diphospho-undecaprenol. UDPMurNAc(oyl-L-Ala-D-gamma-Glu-L-Lys-D-Ala-D-Ala) + di-trans,poly-cis-Undecaprenyl phosphate <=> UMP + MurAc(oyl-L-Ala-D-gamma-Glu-L-Lys-D-Ala-D-Ala)-diphospho-undecaprenol (R05629, EC 2.7.8.13). Catalysed by phospho-N-acetylmuramoyl-pentapeptide-transferase: mraY.
  MurAc(oyl-L-Ala-D-gamma-Glu-L-Lys-D-Ala-D-Ala)-diphospho-undecaprenol <=> Undecaprenyl-diphospho-N-acetylmuramoyl-(N-acetylglucosamine)-L-alanyl-gamma-D-glutamyl-L-lysyl-D-alanyl-D-alanine. MurAc(oyl-L-Ala-D-gamma-Glu-L-Lys-D-Ala-D-Ala)-diphospho-undecaprenol + UDP-N-acetyl-alpha-D-glucosamine <=> Undecaprenyl-diphospho-N-acetylmuramoyl-(N-acetylglucosamine)-L-alanyl-gamma-D-glutamyl-L-lysyl-D-alanyl-D-alanine + UDP (R05662, EC 2.4.1.227). Catalysed by UDP-N-acetylglucosamine--N-acetylmuramyl-(pentapeptide) pyrophosphoryl-undecaprenol N-acetylglucosamine transferase: murG.
  Undecaprenyl-diphospho-N-acetylmuramoyl-(N-acetylglucosamine)-L-alanyl-gamma-D-glutamyl-L-lysyl-D-alanyl-D-alanine <=> Undecaprenyl-diphospho-N-acetylmuramoyl-(N-acetylglucosamine)-L-alanyl-D-isoglutaminyl-L-lysyl-D-alanyl-D-alanine. ATP + Undecaprenyl-diphospho-N-acetylmuramoyl-(N-acetylglucosamine)-L-alanyl-gamma-D-glutamyl-L-lysyl-D-alanyl-D-alanine + Ammonia <=> ADP + Orthophosphate + Undecaprenyl-diphospho-N-acetylmuramoyl-(N-acetylglucosamine)-L-alanyl-D-isoglutaminyl-L-lysyl-D-alanyl-D-alanine (R05030, EC 6.3.5.13). Catalysed by lipid II isoglutaminyl synthase (glutamine-hydrolysing): CLPA_c14530; lipid II isoglutaminyl synthase (glutamine-hydrolysing): CLPA_c14540.
  XTP <=> Xanthosine 5'-phosphate. XTP + H2O <=> Xanthosine 5'-phosphate + Diphosphate (R02720, EC 3.6.1.66). Catalysed by XTP/dITP diphosphohydrolase: CLPA_c13460.
  L-Sorbose <=> Sorbose 1-phosphate. Protein N(pi)-phospho-L-histidine + L-Sorbose <=> Protein histidine + Sorbose 1-phosphate (R04076, EC 2.7.1.206). Catalysed by sorbose PTS system EIIA component: CLPA_c29000; sorbose PTS system EIIB component: sorB (CLPA_c28990); sorbose PTS system EIIC component: sorA1 (CLPA_c28980); sorbose PTS system EIID component: sorM (CLPA_c28970).
  Pantetheine <=> Pantetheine 4'-phosphate. ATP + Pantetheine <=> ADP + Pantetheine 4'-phosphate (R02971, EC 2.7.1.33). Catalysed by type III pantothenate kinase: coaX.
  3-Mercaptolactate <=> Mercaptopyruvate. 3-Mercaptolactate + NAD+ <=> Mercaptopyruvate + NADH + H+ (R03104, EC 1.1.1.27). Catalysed by L-lactate dehydrogenase: ldh1, ldh.
  UDP-N-acetylmuramoyl-L-alanine <=> UDP-N-acetylmuramate. ATP + UDP-N-acetylmuramate + L-Alanine <=> ADP + Orthophosphate + UDP-N-acetylmuramoyl-L-alanine (R03193, EC 6.3.2.8). Catalysed by UDP-N-acetylmuramate--alanine ligase: murC (CLPA_c37550).
  O-Acetyl-L-homoserine <=> L-Cystathionine. O-Acetyl-L-homoserine + L-Cysteine <=> L-Cystathionine + Acetate (R03217, EC 2.5.1.48). Catalysed by cystathionine gamma-synthase: metC4.
  4-Trimethylammoniobutanal <=> 4-Trimethylammoniobutanoate. 4-Trimethylammoniobutanal + NAD+ + H2O <=> 4-Trimethylammoniobutanoate + NADH + H+ (R03283, EC 1.2.1.3). Catalysed by aldehyde dehydrogenase (NAD+): aldA.
  2-Carboxy-2,5-dihydro-5-oxofuran-2-acetate <=> 2-Oxo-2,3-dihydrofuran-5-acetate. 2-Carboxy-2,5-dihydro-5-oxofuran-2-acetate <=> 2-Oxo-2,3-dihydrofuran-5-acetate + CO2 (R03470, EC 4.1.1.44). Catalysed by 4-carboxymuconolactone decarboxylase: CLPA_c15840, CLPA_c27510, CLPA_c31130.
  2',3'-Cyclic AMP <=> 3'-AMP. 2',3'-Cyclic AMP + H2O <=> 3'-AMP (R03537, EC 3.1.4.16). Catalysed by 2',3'-cyclic-nucleotide 2'-phosphodiesterase / 3'-nucleotidase: CLPA_c39360.
  3'-AMP <=> Adenosine. 3'-AMP + H2O <=> Adenosine + Orthophosphate (R01562, EC 3.1.3.6). Catalysed by 2',3'-cyclic-nucleotide 2'-phosphodiesterase / 3'-nucleotidase: CLPA_c39360; 5'/3'-nucleotidase: surE.
  2',3'-Cyclic UMP <=> 3'-UMP. 2',3'-Cyclic UMP + H2O <=> 3'-UMP (R03538, EC 3.1.4.16). Catalysed by 2',3'-cyclic-nucleotide 2'-phosphodiesterase / 3'-nucleotidase: CLPA_c39360.
  3'-UMP <=> Uridine. 3'-UMP + H2O <=> Uridine + Orthophosphate (R01877, EC 3.1.3.6). Catalysed by 2',3'-cyclic-nucleotide 2'-phosphodiesterase / 3'-nucleotidase: CLPA_c39360; 5'/3'-nucleotidase: surE.
  Butanal <=> 1-Butanol. Butanal + NADH + H+ <=> 1-Butanol + NAD+ (R03544, EC 1.1.1.-). Catalysed by butanol dehydrogenase: bdhA1 (CLPA_c04370).
  Butanal <=> 1-Butanol. Butanal + NADPH + H+ <=> 1-Butanol + NADP+ (R03545, EC 1.1.1.-). Catalysed by butanol dehydrogenase: bdhA1.
  Carbamate <=> Carbamoyl phosphate. ATP + Carbamate <=> ADP + Carbamoyl phosphate (R01395, EC 6.3.5.5). Catalysed by carbamoyl-phosphate synthase large subunit: carB; carbamoyl-phosphate synthase small subunit: carA.
  D-Allose 6-phosphate <=> D-Allulose 6-phosphate (R09030, EC 5.3.1.6). Catalysed by ribose 5-phosphate isomerase B: rpiB1, rpiB2.
  L-Selenocysteine <=> L-Alanine + Hydrogen selenide. L-Selenocysteine + Reduced acceptor <=> Hydrogen selenide + L-Alanine + Acceptor (R03599, EC 4.4.1.16). Catalysed by cysteine desulfurase / selenocysteine lyase: csd3 (CLPA_c38360).
  Hydrogen selenide <=> Selenophosphoric acid. ATP + Hydrogen selenide + H2O <=> AMP + Selenophosphoric acid + Orthophosphate (R03595, EC 2.7.9.3). Catalysed by selenide, water dikinase: selD (CLPA_c03100).
  Phylloquinone <=> Phylloquinol. Phylloquinone + NADH + H+ <=> Phylloquinol + NAD+ (R03816, EC 1.6.5.2). Catalysed by NAD(P)H dehydrogenase (quinone): CLPA_c16010, CLPA_c39090.
  Glutaminyl-tRNA <=> L-Glutamyl-tRNA(Gln). Glutaminyl-tRNA + L-Glutamate + Orthophosphate + ADP <=> L-Glutamyl-tRNA(Gln) + L-Glutamine + ATP + H2O (R03905, EC 6.3.5.7). Catalysed by aspartyl-tRNA(Asn)/glutamyl-tRNA(Gln) amidotransferase subunit A: gatA3 (CLPA_c01820), gatA1 (CLPA_c13400), gatA2 (CLPA_c28890); aspartyl-tRNA(Asn)/glutamyl-tRNA(Gln) amidotransferase subunit B: gatB3 (CLPA_c01830), gatB1 (CLPA_c13410), gatB2 (CLPA_c28900); aspartyl-tRNA(Asn)/glutamyl-tRNA(Gln) amidotransferase subunit C: gatC4 (CLPA_c01810), gatC2 (CLPA_c13390), gatC3 (CLPA_c28880).
  2',3'-Cyclic CMP <=> 3'-CMP. 2',3'-Cyclic CMP + H2O <=> 3'-CMP (R03929, EC 3.1.4.16). Catalysed by 2',3'-cyclic-nucleotide 2'-phosphodiesterase / 3'-nucleotidase: CLPA_c39360.
  3'-CMP <=> Cytidine. 3'-CMP + H2O <=> Cytidine + Orthophosphate (R02370, EC 3.1.3.6). Catalysed by 2',3'-cyclic-nucleotide 2'-phosphodiesterase / 3'-nucleotidase: CLPA_c39360; 5'/3'-nucleotidase: surE.
  alpha-D-Galactosyl-(1->4)-beta-D-galactosyl-(1->4)-beta-D-glucosyl-(1<->1)-ceramide <=> Lactosylceramide. alpha-D-Galactosyl-(1->4)-beta-D-galactosyl-(1->4)-beta-D-glucosyl-(1<->1)-ceramide + H2O <=> D-Galactose + Lactosylceramide (R03618, EC 3.2.1.22). Catalysed by alpha-galactosidase: agaR.
  2-Methylbut-2-enoyl-CoA <=> (S)-2-Methylbutanoyl-CoA. (S)-2-Methylbutanoyl-CoA + Acceptor <=> 2-Methylbut-2-enoyl-CoA + Reduced acceptor (R03172, EC 1.3.8.1). Catalysed by butyryl-CoA dehydrogenase: bcd2, bcd3.
  O-1-Alk-1-enyl-2-acyl-sn-glycero-3-phosphoethanolamine <=> 1-Alkenyl-2-acylglycerol. O-1-Alk-1-enyl-2-acyl-sn-glycero-3-phosphoethanolamine + H2O <=> 1-Alkenyl-2-acylglycerol + Ethanolamine phosphate (R07381, EC 3.1.4.3). Catalysed by phospholipase C: CLPA_c15500.
  Phenylpropanoate <=> trans-Cinnamate. Phenylpropanoate + NAD+ <=> trans-Cinnamate + NADH + H+ (R02252, EC 1.3.1.31). Catalysed by 2-enoate reductase: fldZ (CLPA_c07300).
  5-Hydroxyindoleacetaldehyde <=> 5-Hydroxyindoleacetate. 5-Hydroxyindoleacetaldehyde + NAD+ + H2O <=> 5-Hydroxyindoleacetate + H+ + NADH (R04903, EC 1.2.1.3). Catalysed by aldehyde dehydrogenase (NAD+): aldA.
  L-Selenocysteine <=> L-Selenocystathionine. O-Phosphorylhomoserine + L-Selenocysteine <=> L-Selenocystathionine + Orthophosphate (R04944, EC 2.5.1.48). Catalysed by cystathionine gamma-synthase: metC4.
  L-Selenocystathionine <=> Selenohomocysteine. L-Selenocystathionine + H2O <=> Selenohomocysteine + Ammonia + Pyruvate (R04941, EC 4.4.1.13). Catalysed by cysteine-S-conjugate beta-lyase: metC3, mccB; cysteine-S-conjugate beta-lyase: patB.
  Selenohomocysteine <=> L-Selenomethionine. Selenohomocysteine + 5-Methyltetrahydropteroyltri-L-glutamate <=> L-Selenomethionine + Tetrahydropteroyltri-L-glutamate (R09365, EC 2.1.1.13). Catalysed by 5-methyltetrahydrofolate--homocysteine methyltransferase: metH.
  L-Selenomethionine <=> Selenomethionyl-tRNA(Met). ATP + L-Selenomethionine + tRNA(Met) <=> AMP + Diphosphate + Selenomethionyl-tRNA(Met) (R04773, EC 6.1.1.10). Catalysed by methionyl-tRNA synthetase: metG (CLPA_c01650).
  L-Selenocysteine <=> L-Selenocystathionine. O-Succinyl-L-homoserine + L-Selenocysteine <=> L-Selenocystathionine + Succinate (R04946, EC 2.5.1.48). Catalysed by cystathionine gamma-synthase: metC4.
  2',3'-Cyclic GMP <=> Guanosine 3'-phosphate. 2',3'-Cyclic GMP + H2O <=> Guanosine 3'-phosphate (R05135, EC 3.1.4.16). Catalysed by 2',3'-cyclic-nucleotide 2'-phosphodiesterase / 3'-nucleotidase: CLPA_c39360.
  Guanosine 3'-phosphate <=> Guanosine. Guanosine 3'-phosphate + H2O <=> Guanosine + Orthophosphate (R02148, EC 3.1.3.6). Catalysed by 2',3'-cyclic-nucleotide 2'-phosphodiesterase / 3'-nucleotidase: CLPA_c39360; 5'/3'-nucleotidase: surE.
  trans-3-Chloroacrylic acid <=> trans-3-Chloroallyl aldehyde. trans-3-Chloroallyl aldehyde + H2O <=> trans-3-Chloroacrylic acid + 2 H+ (R05237, EC 1.2.1.3). Catalysed by aldehyde dehydrogenase (NAD+): aldA.
  trans-3-Chloroallyl aldehyde <=> trans-3-Chloro-2-propene-1-ol. trans-3-Chloro-2-propene-1-ol + NAD+ <=> trans-3-Chloroallyl aldehyde + NADH + H+ (R05233, EC 1.1.1.1). Catalysed by acetaldehyde dehydrogenase / alcohol dehydrogenase: adhE1, adhE2, adhE3, adhE4.
  cis-3-Chloroacrylic acid <=> cis-3-Chloroallyl aldehyde. cis-3-Chloroallyl aldehyde + H2O <=> cis-3-Chloroacrylic acid + 2 H+ (R05238, EC 1.2.1.3). Catalysed by aldehyde dehydrogenase (NAD+): aldA.
  cis-3-Chloroallyl aldehyde <=> cis-3-Chloro-2-propene-1-ol. cis-3-Chloro-2-propene-1-ol + NAD+ <=> cis-3-Chloroallyl aldehyde + NADH + H+ (R05234, EC 1.1.1.1). Catalysed by acetaldehyde dehydrogenase / alcohol dehydrogenase: adhE1, adhE2, adhE3, adhE4.
  Chloroacetic acid <=> Chloroacetaldehyde. Chloroacetaldehyde + NAD+ + H2O <=> Chloroacetic acid + NADH + H+ (R05286, EC 1.2.1.3). Catalysed by aldehyde dehydrogenase (NAD+): aldA.
  Cobalt-precorrin 3 <=> Cobalt-precorrin 4. Cobalt-precorrin 3 + S-Adenosyl-L-methionine <=> Cobalt-precorrin 4 + S-Adenosyl-L-homocysteine (R05809, EC 2.1.1.131). Catalysed by precorrin-3B C17-methyltransferase / cobalt-factor III methyltransferase: cbiH.
  D-Sorbitol <=> Sorbitol 6-phosphate. Protein N(pi)-phospho-L-histidine + D-Sorbitol <=> Protein histidine + Sorbitol 6-phosphate (R05820, EC 2.7.1.198). Catalysed by glucitol/sorbitol PTS system EIIA component: CLPA_c28750; glucitol/sorbitol PTS system EIIB component: srlE (CLPA_c28760); glucitol/sorbitol PTS system EIIC component: srlA (CLPA_c28770).
  Sorbitol 6-phosphate <=> Sorbose 1-phosphate. Sorbitol 6-phosphate + NADP+ <=> Sorbose 1-phosphate + NADPH + H+ (R03234, EC 1.1.1.-). Catalysed by L-sorbose 1-phosphate reductase: sorE (CLPA_c28960).
  Sorbitol 6-phosphate <=> D-Fructose 6-phosphate. Sorbitol 6-phosphate + NAD+ <=> D-Fructose 6-phosphate + NADH + H+ (R07133, EC 1.1.1.140). Catalysed by sorbitol-6-phosphate 2-dehydrogenase: sorD1 (CLPA_c28790), sorD2 (CLPA_c29010).
  1D-chiro-Inositol <=> 1-Keto-D-chiro-inositol. 1D-chiro-Inositol + NAD+ <=> 1-Keto-D-chiro-inositol + NADH + H+ (R09951, EC 1.1.1.369). Catalysed by myo-inositol 2-dehydrogenase / D-chiro-inositol 1-dehydrogenase: iolG.
  scyllo-Inositol <=> 2,4,6/3,5-Pentahydroxycyclohexanone. scyllo-Inositol + NADP+ <=> 2,4,6/3,5-Pentahydroxycyclohexanone + NADPH + H+ (R09954, EC 1.1.1.-). Catalysed by scyllo-inositol 2-dehydrogenase (NADP+): CLPA_c04190.
  Propane-1,2-diol <=> Hydroxyacetone. Propane-1,2-diol + NAD+ <=> Hydroxyacetone + NADH + H+ (R10717, EC 1.1.1.6). Catalysed by glycerol dehydrogenase: dhaD1, dhaD2.
  (S)-2-Aminobutanoate <=> 2-Oxobutanoate. (S)-2-Aminobutanoate + 2-Oxoglutarate <=> 2-Oxobutanoate + L-Glutamate (R10991, EC 2.6.1.42). Catalysed by branched-chain amino acid aminotransferase: CLPA_c17530, ilvE.
  Isomaltose <=> D-Glucose. Isomaltose + H2O <=> alpha-D-Glucose + D-Glucose (R01718, EC 3.2.1.10). Catalysed by oligo-1,6-glucosidase: malL1, malL5, malL2, malL4.
  Acyl-[acyl-carrier protein] <=> Acyl phosphate. Acyl-[acyl-carrier protein] + Orthophosphate <=> Acyl phosphate + Acyl-carrier protein (R12240, EC 2.3.1.274). Catalysed by phosphate acyltransferase: plsX (CLPA_c20790).
  Acyl-[acyl-carrier protein] + Malonyl-[acyl-carrier protein] <=> 3-Oxoacyl-[acyl-carrier protein] + CO2 + Acyl-carrier protein (R02768, EC 2.3.1.179). Catalysed by 3-oxoacyl-[acyl-carrier-protein] synthase II: fabF.

[Other genes on the map]
  atpB (CLPA_c35690): ATP synthase subunit a [K02108]
  atpF (CLPA_c35670): ATP synthase subunit b [K02109]
  CLPA_c35680: ATP synthase F0 subcomplex C subunit [K02110]
  atpA (CLPA_c35650): ATP synthase subunit alpha [K02111; EC 7.1.2.2, 7.2.2.1]
  atpD (CLPA_c35630): ATP synthase subunit beta [K02112; EC 7.1.2.2, 7.2.2.1]
  atpH (CLPA_c35660): ATP synthase subunit delta [K02113]
  atpC (CLPA_c35620): ATP synthase epsilon chain [K02114]
  atpG (CLPA_c35640): ATP synthase gamma chain [K02115]
  nagB (CLPA_c03410): glucosamine-6-phosphate deaminase [K02564; EC 3.5.99.6]
  pbpA2 (CLPA_c27770): penicillin-binding protein A [K05364]
  pbpA1 (CLPA_c17280): penicillin-binding protein 1A [K05366; EC 2.4.99.28, 3.4.16.4]
  CLPA_c23580: penicillin-binding protein 2 [K05515; EC 3.4.16.4]
  dacB1 (CLPA_c15070): D-alanyl-D-alanine carboxypeptidase DacB [K07258; EC 3.4.16.4]
  dacF (CLPA_c19310): D-alanyl-D-alanine carboxypeptidase DacF [K07258; EC 3.4.16.4]
  dacB2 (CLPA_c19360): D-alanyl-D-alanine carboxypeptidase DacB [K07258; EC 3.4.16.4]
  dacB3 (CLPA_c23280): D-alanyl-D-alanine carboxypeptidase DacB [K07258; EC 3.4.16.4]
  spoVD1 (CLPA_c18540): stage V sporulation protein D [K08384]
  spoVD2 (CLPA_c35810): stage V sporulation protein D [K08384]
  CLPA_c27360: glycosyl hydrolase family 31 [K15922; EC 3.2.1.199]
  CLPA_c24670: fumarylacetoacetate hydrolase [K29029; EC 5.3.2.2]

Name of this pathway: Metabolic pathways - Clostridium pasteurianum DSM 525 = ATCC 6013
KEGG pathway cpat01100

[Modules complete in this genome]
  Lysine biosynthesis, DAP aminotransferase pathway, aspartate => lysine (M00527)
  Valine/isoleucine biosynthesis, pyruvate => valine / 2-oxobutanoate => isoleucine (M00019)
  Cysteine biosynthesis, serine => cysteine (M00021)
  Tryptophan biosynthesis, chorismate => tryptophan (M00023)
  Riboflavin biosynthesis, plants and bacteria, GTP => riboflavin/FMN/FAD (M00125)
  C10-C20 isoprenoid biosynthesis, bacteria (M00364)
  Histidine biosynthesis, PRPP => histidine (M00026)
  Ornithine biosynthesis, glutamate => ornithine (M00028)
  Adenine ribonucleotide biosynthesis, IMP => ADP,ATP (M00049)
  Guanine ribonucleotide biosynthesis, IMP => GDP,GTP (M00050)
  De novo pyrimidine biosynthesis, glutamine (+ PRPP) => UMP (M00051)
  Pyrimidine ribonucleotide biosynthesis, UMP => UDP/UTP,CDP/CTP (M00052)
  C1-unit interconversion, prokaryotes (M00140)
  Glycolysis, core module involving three-carbon compounds (M00002)
  PRPP biosynthesis, ribose-5P => PRPP (M00005)
  Glycolysis (Embden-Meyerhof pathway), glucose => pyruvate (M00001)
  NAD biosynthesis, aspartate => quinolinate => NAD (M00115)
  Menaquinone biosynthesis, chorismate (+ polyprenyl-PP) => menaquinol (M00116)
  Pantothenate biosynthesis, valine/L-aspartate => pantothenate (M00119)
  Pentose phosphate pathway, non-oxidative phase, fructose-6P => ribose-5P (M00007)
  Proline biosynthesis, glutamate => proline (M00015)
  Lysine biosynthesis, succinyl-DAP pathway, aspartate => lysine (M00016)
  Methionine biosynthesis, aspartate => homoserine => methionine (M00017)
  Threonine biosynthesis, aspartate => homoserine => threonine (M00018)
  Coenzyme A biosynthesis, pantothenate => CoA (M00120)
  Cobalamin biosynthesis, cobyrinate a,c-diamide => cobalamin (M00122)
  C5 isoprenoid biosynthesis, non-mevalonate pathway (M00096)
  UDP-Glc biosynthesis, Glc => UDP-Glc (M00549)
  UDP-Gal biosynthesis, Gal => UDP-Gal (M00554)
  Isoleucine biosynthesis, threonine => 2-oxobutanoate => isoleucine (M00570)
  F-type ATPase, prokaryotes and chloroplasts (M00157)
  Phosphate acetyltransferase-acetate kinase pathway, acetyl-CoA => acetate (M00579)
  Leucine biosynthesis, 2-oxoisovalerate => 2-oxoisocaproate (M00432)
  Fatty acid biosynthesis, initiation (M00082)
  Fatty acid biosynthesis, elongation (M00083)
  Pyruvate oxidation, pyruvate => acetyl-CoA (M00307)
  Phosphatidylethanolamine (PE) biosynthesis, PA => PS => PE (M00093)
  Nitrogen fixation, nitrogen => ammonia (M00175)
  Arginine biosynthesis, ornithine => arginine (M00844)
  Heme biosynthesis, archaea, siroheme => heme (M00847)
  dTDP-L-Rha biosynthesis, Glc-1P => dTDP-L-Rha (M00793)
  Glycogen biosynthesis, glucose-1P => glycogen/starch (M00854)
  Lipoic acid biosynthesis, plants and bacteria, octanoyl-ACP => dihydrolipoyl-E2/H (M00881)
  UDP-GlcNAc biosynthesis, prokaryotes, Fru-6P => UDP-GlcNAc (M00909)
  Pyridoxal phosphate biosynthesis, R5P + glyceraldehyde-3P + glutamine => pyridoxal-P (M00916)
  Thiamine salvage pathway, HMP/HET => TMP (M00899)
  Cobalamin biosynthesis, anaerobic, uroporphyrinogen III => sirohydrochlorin => cobyrinate a,c-diamide (M00924)
  UDP-MurNAc biosynthesis, Fru-6P => UDP-MurNAc (M00995)
  UDP-Galf biosynthesis, UDP-Glc => UDP-Galf (M01004)
  GDP-Man biosynthesis, Fru-6P => GDP-Man (M01000)

[Related pathways]
  Glycolysis / Gluconeogenesis; Citrate cycle (TCA cycle); Pentose phosphate pathway; Pentose and glucuronate interconversions; Fructose and mannose metabolism; Galactose metabolism; Ascorbate and aldarate metabolism; Fatty acid biosynthesis; Fatty acid degradation; Mycolic acid biosynthesis; Ubiquinone and other terpenoid-quinone biosynthesis; Oxidative phosphorylation; Arginine biosynthesis; Purine metabolism; Pyrimidine metabolism; Alanine, aspartate and glutamate metabolism; Glycine, serine and threonine metabolism; Monobactam biosynthesis; Cysteine and methionine metabolism; Valine, leucine and isoleucine degradation; Valine, leucine and isoleucine biosynthesis; Lysine biosynthesis; Lysine degradation; Arginine and proline metabolism; Carbapenem biosynthesis; Histidine metabolism; Tyrosine metabolism; Phenylalanine metabolism; Benzoate degradation; Tryptophan metabolism; Phenylalanine, tyrosine and tryptophan biosynthesis; Novobiocin biosynthesis; beta-Alanine metabolism; Taurine and hypotaurine metabolism; Phosphonate and phosphinate metabolism; Selenocompound metabolism; Cyanoamino acid metabolism; D-Amino acid metabolism; Glutathione metabolism; Starch and sucrose metabolism; Amino sugar and nucleotide sugar metabolism; Streptomycin biosynthesis; Polyketide sugar unit biosynthesis; Acarbose and validamycin biosynthesis; Biosynthesis of various nucleotide sugars; O-Antigen repeat unit biosynthesis; Exopolysaccharide biosynthesis; Peptidoglycan biosynthesis; Teichoic acid biosynthesis; Glycerolipid metabolism; Inositol phosphate metabolism; Glycerophospholipid metabolism; Sphingolipid metabolism; Pyruvate metabolism; Chloroalkane and chloroalkene degradation; Naphthalene degradation; Aminobenzoate degradation; Glyoxylate and dicarboxylate metabolism; Nitrotoluene degradation; Propanoate metabolism; Butanoate metabolism; C5-Branched dibasic acid metabolism; One carbon pool by folate; Methane metabolism; Carbon fixation by Calvin cycle; Other carbon fixation pathways; Thiamine metabolism; Riboflavin metabolism; Vitamin B6 metabolism; Nicotinate and nicotinamide metabolism; Pantothenate and CoA biosynthesis; Biotin metabolism; Lipoic acid metabolism; Folate biosynthesis; Porphyrin metabolism; Terpenoid backbone biosynthesis; Nitrogen metabolism; Sulfur metabolism; Biosynthesis of siderophore group nonribosomal peptides
